Cardiolipin Biosynthesis CL(8:0/8:0/17:0/21:0) (SMP0345971)

Organism: Mus musculus
Category: Metabolite Pathway / Metabolic

Description:
Cardiolipin (CL) is an important component of the inner mitochondrial membrane where it constitutes about 20% of the total lipid composition. It is essential for the optimal function of numerous enzymes that are involved in mitochondrial energy metabolism (Wikipedia). Cardiolipin biosynthesis occurs mainly in the mitochondria, but there also exists an alternative synthesis route for CDP-diacylglycerol that takes place in the endoplasmic reticulum. This second route may supplement this pathway. All membrane-localized enzymes are coloured dark green in the image. First, dihydroxyacetone phosphate (or glycerone phosphate) from glycolysis is used by the cytosolic enzyme glycerol-3-phosphate dehydrogenase [NAD(+)] to synthesize sn-glycerol 3-phosphate. Second, the mitochondrial outer membrane enzyme glycerol-3-phosphate acyltransferase esterifies an acyl-group to the sn-1 position of sn-glycerol 3-phosphate to form 1-acyl-sn-glycerol 3-phosphate (lysophosphatidic acid or LPA). Third, the enzyme 1-acyl-sn-glycerol-3-phosphate acyltransferase converts LPA into phosphatidic acid (PA or 1,2-diacyl-sn-glycerol 3-phosphate) by esterifying an acyl-group to the sn-2 position of the glycerol backbone. PA is then transferred to the inner mitochondrial membrane to continue cardiolipin synthesis. Fourth, magnesium-dependent phosphatidate cytidylyltransferase catalyzes the conversion of PA into CDP-diacylglycerol. Fifth, CDP-diacylglycerol--glycerol-3-phosphate 3-phosphatidyltransferase synthesizes phosphatidylglycerophosphate (PGP). Sixth, phosphatidylglycerophosphatase and protein-tyrosine phosphatase dephosphorylates PGP to form phosphatidylglycerol (PG). Last, cardiolipin synthase catalyzes the synthesis of cardiolipin by transferring a phosphatidyl group from a second CDP-diacylglycerol to PG. It requires a divalent metal cation cofactor.

References:
PMID 3027100, PMID 3755721, PMID 3015943, PMID 1721057, PMID 16682971, PMID 16141072